A KEGG organism pathway
Organism: Cobetia marina (Prokaryotes > Bacteria > other Gammaproteobacteria > Cobetia)
Projected from a reference pathway through KEGG orthologs, so not all of it need apply to this organism.

[Reaction sequence 1]
1) Sedoheptulose 7-phosphate <=> D-glycero-beta-D-manno-Heptose 7-phosphate (R05645, EC 5.3.1.28). Catalysed by D-sedoheptulose 7-phosphate isomerase: BFX80_13565.
2) D-glycero-beta-D-manno-Heptose 7-phosphate => D-glycero-beta-D-manno-Heptose 1,7-bisphosphate. ATP + D-glycero-beta-D-manno-Heptose 7-phosphate <=> ADP + D-glycero-beta-D-manno-Heptose 1,7-bisphosphate (R05646, EC 2.7.1.167). Catalysed by D-beta-D-heptose 7-phosphate kinase / D-beta-D-heptose 1-phosphate adenosyltransferase: BFX80_17095.
3) D-glycero-beta-D-manno-Heptose 1,7-bisphosphate => D-glycero-beta-D-manno-Heptose 1-phosphate. D-glycero-beta-D-manno-Heptose 1,7-bisphosphate + H2O <=> D-glycero-beta-D-manno-Heptose 1-phosphate + Orthophosphate (R05647, EC 3.1.3.82). Catalysed by D-glycero-D-manno-heptose 1,7-bisphosphate phosphatase: BFX80_17145.
4) D-glycero-beta-D-manno-Heptose 1-phosphate => ADP-D-glycero-beta-D-manno-heptose. ATP + D-glycero-beta-D-manno-Heptose 1-phosphate <=> Diphosphate + ADP-D-glycero-beta-D-manno-heptose (R05644, EC 2.7.7.70). Catalysed by D-beta-D-heptose 7-phosphate kinase / D-beta-D-heptose 1-phosphate adenosyltransferase: BFX80_17095.
5) ADP-D-glycero-beta-D-manno-heptose <=> ADP-L-glycero-beta-D-manno-heptose (R05176, EC 5.1.3.20). Catalysed by ADP-L-glycero-D-manno-heptose 6-epimerase: BFX80_17130.

[Reaction sequence 2]
1) D-Ribulose 5-phosphate => D-Arabinose 5-phosphate. D-Arabinose 5-phosphate <=> D-Ribulose 5-phosphate (R01530, EC 5.3.1.13). Catalysed by arabinose-5-phosphate isomerase: BFX80_06710, BFX80_13680.
2) D-Arabinose 5-phosphate => 3-Deoxy-D-manno-octulosonate 8-phosphate. 3-Deoxy-D-manno-octulosonate 8-phosphate + Orthophosphate <=> Phosphoenolpyruvate + D-Arabinose 5-phosphate + H2O (R03254, EC 2.5.1.55). Catalysed by 2-dehydro-3-deoxyphosphooctonate aldolase (KDO 8-P synthase): BFX80_01905, BFX80_06700.
3) 3-Deoxy-D-manno-octulosonate 8-phosphate => 3-Deoxy-D-manno-octulosonate. 3-Deoxy-D-manno-octulosonate 8-phosphate + H2O <=> 3-Deoxy-D-manno-octulosonate + Orthophosphate (R03350, EC 3.1.3.45). Catalysed by 3-deoxy-D-manno-octulosonate 8-phosphate phosphatase (KDO 8-P phosphatase): BFX80_06705, BFX80_13685.
4) 3-Deoxy-D-manno-octulosonate => CMP-3-deoxy-D-manno-octulosonate. CTP + 3-Deoxy-D-manno-octulosonate <=> Diphosphate + CMP-3-deoxy-D-manno-octulosonate (R03351, EC 2.7.7.38). Catalysed by 3-deoxy-manno-octulosonate cytidylyltransferase (CMP-KDO synthetase): BFX80_12755.

[Reaction sequence 3]
1) 1,6-Anhydro-N-acetyl-beta-muramate => N-Acetylmuramic acid 6-phosphate. ATP + 1,6-Anhydro-N-acetyl-beta-muramate + H2O <=> ADP + N-Acetylmuramic acid 6-phosphate (R12755, EC 2.7.1.170). Catalysed by anhydro-N-acetylmuramic acid kinase: BFX80_16305.
2) N-Acetylmuramic acid 6-phosphate => N-Acetylmuramate. N-Acetylmuramic acid 6-phosphate + H2O <=> N-Acetylmuramate + Orthophosphate (R11785, EC 3.1.3.105). Catalysed by N-acetyl-D-muramate 6-phosphate phosphatase: BFX80_09155.
3) N-Acetylmuramate => N-Acetylmuramic acid alpha-1-phosphate. N-Acetylmuramate + ATP <=> N-Acetylmuramic acid alpha-1-phosphate + ADP (R11024, EC 2.7.1.221). Catalysed by N-acetylmuramate 1-kinase: BFX80_02145.
4) N-Acetylmuramic acid alpha-1-phosphate => UDP-N-acetylmuramate. N-Acetylmuramic acid alpha-1-phosphate + UTP <=> UDP-N-acetylmuramate + Diphosphate (R11025, EC 2.7.7.99). Catalysed by N-acetyl-alpha-D-muramate 1-phosphate uridylyltransferase: BFX80_02140.

[Reaction sequence 4]
1) alpha-D-Glucose => alpha-D-Glucose 6-phosphate. ATP + alpha-D-Glucose <=> ADP + alpha-D-Glucose 6-phosphate (R01786, EC 2.7.1.2). Catalysed by glucokinase: BFX80_04005.
2) alpha-D-Glucose 6-phosphate => D-Glucose 1-phosphate. D-Glucose 1-phosphate <=> alpha-D-Glucose 6-phosphate (R00959, EC 5.4.2.2). Catalysed by phosphomannomutase / phosphoglucomutase: BFX80_01475.
3) D-Glucose 1-phosphate => UDP-glucose. UTP + D-Glucose 1-phosphate <=> Diphosphate + UDP-glucose (R00289, EC 2.7.7.9). Catalysed by UTP--glucose-1-phosphate uridylyltransferase: BFX80_09140.

[Reaction sequence 5]
1) UDP-glucose => UDP-glucuronate. UDP-glucose + H2O + 2 NAD+ <=> UDP-glucuronate + 2 NADH + 2 H+ (R00286, EC 1.1.1.22). Catalysed by UDPglucose 6-dehydrogenase: BFX80_05100, BFX80_06020, BFX80_06590, BFX80_09135.
2) UDP-glucuronate <=> UDP-D-galacturonate (R01385, EC 5.1.3.6). Catalysed by UDP-glucuronate 4-epimerase: BFX80_06585, BFX80_11145.

[Reaction sequence 6 (genes listed for only part of it)]
1) D-Fructose 6-phosphate => D-Glucosamine 6-phosphate. L-Glutamine + D-Fructose 6-phosphate <=> L-Glutamate + D-Glucosamine 6-phosphate (R00768, EC 2.6.1.16). Catalysed by glutamine---fructose-6-phosphate transaminase (isomerizing): BFX80_00055, BFX80_06025.
2) D-Glucosamine 6-phosphate => alpha-D-Glucosamine 1-phosphate. Reaction R02060. No gene is listed for this step.
3) alpha-D-Glucosamine 1-phosphate => N-Acetyl-alpha-D-glucosamine 1-phosphate. Acetyl-CoA + alpha-D-Glucosamine 1-phosphate <=> CoA + N-Acetyl-alpha-D-glucosamine 1-phosphate (R05332, EC 2.3.1.157). Catalysed by bifunctional UDP-N-acetylglucosamine pyrophosphorylase / glucosamine-1-phosphate N-acetyltransferase: BFX80_00045.
4) N-Acetyl-alpha-D-glucosamine 1-phosphate => UDP-N-acetyl-alpha-D-glucosamine. UTP + N-Acetyl-alpha-D-glucosamine 1-phosphate <=> Diphosphate + UDP-N-acetyl-alpha-D-glucosamine (R00416, EC 2.7.7.23). Catalysed by bifunctional UDP-N-acetylglucosamine pyrophosphorylase / glucosamine-1-phosphate N-acetyltransferase: BFX80_00045.
5) UDP-N-acetyl-alpha-D-glucosamine => UDP-N-acetyl-3-(1-carboxyvinyl)-D-glucosamine. Phosphoenolpyruvate + UDP-N-acetyl-alpha-D-glucosamine <=> UDP-N-acetyl-3-(1-carboxyvinyl)-D-glucosamine + Orthophosphate (R00660, EC 2.5.1.7). Catalysed by UDP-N-acetylglucosamine 1-carboxyvinyltransferase: BFX80_13640.
6) UDP-N-acetyl-3-(1-carboxyvinyl)-D-glucosamine => UDP-N-acetylmuramate. UDP-N-acetylmuramate + NAD+ <=> UDP-N-acetyl-3-(1-carboxyvinyl)-D-glucosamine + NADH + H+ (R03191, EC 1.3.1.98). Catalysed by UDP-N-acetylmuramate dehydrogenase: BFX80_12745. Alternatively: UDP-N-acetylmuramate + NADP+ <=> UDP-N-acetyl-3-(1-carboxyvinyl)-D-glucosamine + NADPH + H+ (R03192, EC 1.3.1.98). Catalysed by UDP-N-acetylmuramate dehydrogenase: BFX80_12745.

[Reaction sequence 7 (genes listed for only part of it)]
1) D-Glucose 1-phosphate => dTDP-glucose. dTTP + D-Glucose 1-phosphate <=> Diphosphate + dTDP-glucose (R02328, EC 2.7.7.24). Catalysed by glucose-1-phosphate thymidylyltransferase: BFX80_06725.
2) dTDP-glucose => dTDP-4-oxo-6-deoxy-D-glucose. dTDP-glucose <=> dTDP-4-oxo-6-deoxy-D-glucose + H2O (R06513, EC 4.2.1.46). Catalysed by dTDP-glucose 4,6-dehydratase: BFX80_06720.
3) dTDP-4-oxo-6-deoxy-D-glucose => dTDP-4-dehydro-beta-L-rhamnose. Reaction R06514. No gene is listed for this step.
4) dTDP-4-dehydro-beta-L-rhamnose => dTDP-L-rhamnose. dTDP-L-rhamnose + NADP+ <=> dTDP-4-dehydro-beta-L-rhamnose + NADPH + H+ (R02777, EC 1.1.1.133). Catalysed by dTDP-4-dehydrorhamnose reductase: BFX80_00750.

[Reaction sequence 8 (genes listed for only part of it)]
1) Sedoheptulose 7-phosphate <=> D-glycero-alpha-D-manno-Heptose 7-phosphate (R09769, EC 5.3.1.28). Catalysed by D-sedoheptulose 7-phosphate isomerase: BFX80_13565.
2) D-glycero-alpha-D-manno-Heptose 7-phosphate => D-glycero-alpha-D-manno-Heptose 1,7-bisphosphate. Reaction R09770. No gene is listed for this step.
3) D-glycero-alpha-D-manno-Heptose 1,7-bisphosphate => D-glycero-alpha-D-manno-Heptose 1-phosphate. D-glycero-alpha-D-manno-Heptose 1,7-bisphosphate + H2O <=> D-glycero-alpha-D-manno-Heptose 1-phosphate + Orthophosphate (R09771, EC 3.1.3.83). Catalysed by D-glycero-D-manno-heptose 1,7-bisphosphate phosphatase: BFX80_17145.
4) D-glycero-alpha-D-manno-Heptose 1-phosphate => GDP-D-glycero-alpha-D-manno-heptose. Reaction R09772. No gene is listed for this step.

[Further reactions]
CDP-4-dehydro-6-deoxy-D-glucose => CDP-4-dehydro-3,6-dideoxy-D-glucose. CDP-4-dehydro-3,6-dideoxy-D-glucose + NAD+ + H2O <=> CDP-4-dehydro-6-deoxy-D-glucose + NADH + H+ (R03391, EC 1.17.1.1). Catalysed by CDP-4-dehydro-6-deoxyglucose reductase, E3: BFX80_01725.
CDP-4-dehydro-6-deoxy-D-glucose => CDP-4-dehydro-3,6-dideoxy-D-glucose. CDP-4-dehydro-3,6-dideoxy-D-glucose + NADP+ + H2O <=> CDP-4-dehydro-6-deoxy-D-glucose + NADPH + H+ (R03392, EC 1.17.1.1). Catalysed by CDP-4-dehydro-6-deoxyglucose reductase, E3: BFX80_01725.
D-Mannose 6-phosphate <=> D-Mannose 1-phosphate (R01818, EC 5.4.2.8). Catalysed by phosphomannomutase / phosphoglucomutase: BFX80_01475.
UDP-glucose <=> UDP-alpha-D-galactose (R00291, EC 5.1.3.2). Catalysed by UDP-glucose 4-epimerase: BFX80_05085.
alpha-D-Glucose 6-phosphate <=> D-Fructose 6-phosphate (R13199, EC 5.3.1.9). Catalysed by glucose-6-phosphate isomerase: BFX80_03995, BFX80_05730.
N-Acetyl-D-glucosamine => N-Acetyl-alpha-D-glucosamine 1-phosphate. N-Acetyl-D-glucosamine + ATP <=> N-Acetyl-alpha-D-glucosamine 1-phosphate + ADP (R08968, EC 2.7.1.162, 2.7.1.-). Catalysed by N-acetylmuramate 1-kinase: BFX80_02145.
D-Fructose => D-Fructose 6-phosphate. ATP + D-Fructose <=> ADP + D-Fructose 6-phosphate (R00760, EC 2.7.1.4). Catalysed by fructokinase: BFX80_03990.

The pathway described above: Biosynthesis of nucleotide sugars - Cobetia marina
KEGG pathway cmai01250
Class: Pathway map

[Modules complete in this genome]
CMP-KDO biosynthesis, ribulose-5P => CMP-KDO (M00063)
ADP-LDmanHep biosynthesis, sedoheptulose-7P => ADP-LDmanHep (M00064)
UDP-Glc biosynthesis, Glc => UDP-Glc (M00549)
UDP-GlcA/GalA biosynthesis, UDP-Glc => UDP-GlcA => UDP-GalA (M00999)
UDP-MurNAc biosynthesis, anhMurNAc => UDP-MurNAc (M00996)
